A KEGG organism pathway
Organism: Acetobacter aceti (Prokaryotes > Bacteria > Alphaproteobacteria > Acetobacter) (part 2 of 2)
Projected from a reference pathway through KEGG orthologs, so not all of it need apply to this organism.

Further reactions
  cis-beta-D-Glucosyl-2-hydroxycinnamate <=> cis-2-Hydroxycinnamate. cis-beta-D-Glucosyl-2-hydroxycinnamate + H2O <=> cis-2-Hydroxycinnamate + D-Glucose (R04998, EC 3.2.1.21). Catalysed by beta-glucosidase: A0U92_13925.
  Acetaldehyde <=> Acetate. Acetaldehyde + NADP+ + H2O <=> Acetate + NADPH + H+ (R00711, EC 1.2.1.-). Catalysed by aldehyde dehydrogenase: A0U92_12420.
  Malonyl-CoA <=> Dodecanoyl-[acyl-carrier protein]. Malonyl-CoA + Acetyl-CoA <=> Dodecanoyl-[acyl-carrier protein] (R11671). Catalysed by 3-oxoacyl-[acyl-carrier protein] reductase: A0U92_06290, A0U92_10110, A0U92_11005, A0U92_15805; enoyl-[acyl-carrier protein] reductase I: A0U92_05480; [acyl-carrier-protein] S-malonyltransferase: A0U92_06285.
  L-Aspartate <=> Oxaloacetate. L-Aspartate + 2-Oxoglutarate <=> Oxaloacetate + L-Glutamate (R00355, EC 2.6.1.1). Catalysed by aspartate aminotransferase: A0U92_09745, A0U92_09750.
  Pyruvate <=> Phosphoenolpyruvate. ATP + Pyruvate <=> ADP + Phosphoenolpyruvate (R00200, EC 2.7.1.40). Catalysed by pyruvate kinase: A0U92_01245.
  Pyruvate <=> Acetyl-CoA. Pyruvate + CoA + NAD+ <=> Acetyl-CoA + CO2 + NADH + H+ (R00209, EC 1.2.1.104). Catalysed by pyruvate dehydrogenase E1 component subunit alpha: A0U92_07020; pyruvate dehydrogenase E1 component subunit beta: A0U92_07025; dihydrolipoyl dehydrogenase: A0U92_01325, A0U92_07035; pyruvate dehydrogenase E2 component (dihydrolipoyllysine-residue acetyltransferase): A0U92_00060, A0U92_07030.
  3,4-Dihydroxy-L-phenylalanine <=> Dopamine. 3,4-Dihydroxy-L-phenylalanine <=> Dopamine + CO2 (R02080, EC 4.1.1.28). Catalysed by aromatic-L-amino-acid/L-tryptophan decarboxylase: A0U92_08505.
  L-Tyrosine <=> 3-(4-Hydroxyphenyl)pyruvate. L-Tyrosine + 2-Oxoglutarate <=> 3-(4-Hydroxyphenyl)pyruvate + L-Glutamate (R00734, EC 2.6.1.1, 2.6.1.9). Catalysed by aspartate aminotransferase: A0U92_09745, A0U92_09750; histidinol-phosphate aminotransferase: A0U92_01660.
  L-Tyrosine <=> Tyramine. L-Tyrosine <=> Tyramine + CO2 (R00736, EC 4.1.1.28). Catalysed by aromatic-L-amino-acid/L-tryptophan decarboxylase: A0U92_08505.
  Dimethylallyl diphosphate <=> tRNA containing 6-isopentenyladenosine. Dimethylallyl diphosphate + tRNA adenine <=> Diphosphate + tRNA containing 6-isopentenyladenosine (R01122, EC 2.5.1.75). Catalysed by tRNA dimethylallyltransferase: A0U92_01365.
  Dimethylallyl diphosphate <=> 1-Hydroxy-2-methyl-2-butenyl 4-diphosphate. Dimethylallyl diphosphate + 2 Oxidized ferredoxin + H2O <=> 1-Hydroxy-2-methyl-2-butenyl 4-diphosphate + 2 Reduced ferredoxin + 2 H+ (R08210, EC 1.17.7.4). Catalysed by 4-hydroxy-3-methylbut-2-en-1-yl diphosphate reductase: ispH.
  Menaquinone <=> Menaquinol. Menaquinone + H+ + NADH <=> Menaquinol + NAD+ (R02964, EC 1.6.5.2). Catalysed by NAD(P)H dehydrogenase (quinone): A0U92_03075; NAD(P)H dehydrogenase (quinone): A0U92_03030.
  Phylloquinol <=> Phylloquinone. Phylloquinone + NADH + H+ <=> Phylloquinol + NAD+ (R03816, EC 1.6.5.2). Catalysed by NAD(P)H dehydrogenase (quinone): A0U92_03075; NAD(P)H dehydrogenase (quinone): A0U92_03030.
  Diacetyl <=> (S)-Acetoin. Diacetyl + NADH + H+ <=> (S)-Acetoin + NAD+ (R09078, EC 1.1.1.304). Catalysed by meso-butanediol dehydrogenase / (S,S)-butanediol dehydrogenase / diacetyl reductase: A0U92_13080.
  2-Oxoglutarate <=> Succinyl-CoA. 2-Oxoglutarate + CoA + NAD+ <=> Succinyl-CoA + CO2 + NADH + H+ (R08549, EC 1.2.1.105). Catalysed by dihydrolipoyl dehydrogenase: A0U92_01325, A0U92_07035; 2-oxoglutarate dehydrogenase E2 component (dihydrolipoamide succinyltransferase): A0U92_01320.
  L-Glutamate <=> 2-Oxoglutarate. 2 L-Glutamate + NADP+ <=> L-Glutamine + 2-Oxoglutarate + NADPH + H+ (R00114, EC 1.4.1.13). Catalysed by glutamate synthase (NADPH) large chain: A0U92_03830; glutamate synthase (NADPH) small chain: A0U92_03825.
  L-Glutamate <=> L-Glutamyl 5-phosphate. ATP + L-Glutamate <=> ADP + L-Glutamyl 5-phosphate (R00239, EC 2.7.2.11). Catalysed by glutamate 5-kinase: A0U92_06920.
  L-Glutamate <=> N-Acetyl-L-glutamate. Acetyl-CoA + L-Glutamate <=> CoA + N-Acetyl-L-glutamate (R00259, EC 2.3.1.1). Catalysed by glutamate N-acetyltransferase / amino-acid N-acetyltransferase: A0U92_04940.
  N-Acetyl-L-glutamate <=> N-Acetyl-L-glutamate 5-phosphate. ATP + N-Acetyl-L-glutamate <=> ADP + N-Acetyl-L-glutamate 5-phosphate (R02649, EC 2.7.2.8). Catalysed by acetylglutamate kinase: A0U92_12105.
  Uroporphyrinogen I <=> Coproporphyrinogen I. Uroporphyrinogen I <=> Coproporphyrinogen I + 4 CO2 (R04972, EC 4.1.1.37). Catalysed by uroporphyrinogen decarboxylase: A0U92_16160.
  Heme <=> Heme O. Heme + H2O + trans,trans-Farnesyl diphosphate <=> Heme O + Diphosphate (R07411, EC 2.5.1.141). Catalysed by heme o synthase: A0U92_11805.
  Heme O <=> Heme A. Heme O + H2O + 2 Acceptor <=> Heme A + 2 Reduced acceptor (R07412, EC 1.17.99.9). Catalysed by heme a synthase: A0U92_01920.
  3-Phospho-D-glycerate <=> 3-Phospho-D-glyceroyl phosphate. ATP + 3-Phospho-D-glycerate <=> ADP + 3-Phospho-D-glyceroyl phosphate (R01512, EC 2.7.2.3). Catalysed by phosphoglycerate kinase: pgk (A0U92_02030).
  3-Phospho-D-glycerate <=> 3-Phosphonooxypyruvate. 3-Phospho-D-glycerate + NAD+ <=> 3-Phosphonooxypyruvate + NADH + H+ (R01513, EC 1.1.1.95). Catalysed by D-3-phosphoglycerate dehydrogenase / 2-oxoglutarate reductase: A0U92_06845, A0U92_14745.
  L-Serine <=> Pyruvate. L-Serine <=> Pyruvate + Ammonia (R00220, EC 4.3.1.17, 4.3.1.19). Catalysed by L-serine dehydratase: A0U92_04490; threonine dehydratase: A0U92_10155.
  L-Serine <=> O-Phospho-L-serine. O-Phospho-L-serine + H2O <=> L-Serine + Orthophosphate (R00582, EC 3.1.3.3). Catalysed by phosphoserine phosphatase: A0U92_01360.
  O-Phospho-L-serine <=> 3-Phosphonooxypyruvate. O-Phospho-L-serine + 2-Oxoglutarate <=> 3-Phosphonooxypyruvate + L-Glutamate (R04173, EC 2.6.1.52). Catalysed by phosphoserine aminotransferase: A0U92_08050.
  L-Cystathionine <=> L-Homocysteine. L-Cystathionine + H2O <=> L-Homocysteine + Ammonia + Pyruvate (R01286, EC 4.4.1.13). Catalysed by cysteine-S-conjugate beta-lyase: A0U92_00410.
  L-Homocysteine <=> L-Methionine. 5-Methyltetrahydrofolate + L-Homocysteine <=> Tetrahydrofolate + L-Methionine (R00946, EC 2.1.1.13). Catalysed by 5-methyltetrahydrofolate--homocysteine methyltransferase: A0U92_14175.
  2-(2'-Methylthio)ethylmalic acid <=> 3-(2'-Methylthio)ethylmalic acid (R08620, EC 4.2.1.170). Catalysed by 3-isopropylmalate/(R)-2-methylmalate dehydratase large subunit: A0U92_01840.
  2-Oxo-5-methylthiopentanoic acid <=> Homomethionine. 2-Oxo-5-methylthiopentanoic acid + L-Amino acid <=> Homomethionine + 2-Oxo acid (R08622, EC 2.6.1.-). Catalysed by branched-chain amino acid aminotransferase: A0U92_08540.
  L-Homocysteine <=> L-Methionine. 5-Methyltetrahydropteroyltri-L-glutamate + L-Homocysteine <=> Tetrahydropteroyltri-L-glutamate + L-Methionine (R04405, EC 2.1.1.14). Catalysed by 5-methyltetrahydropteroyltriglutamate--homocysteine methyltransferase: A0U92_01045.
  D-Glycerate <=> 2-Phospho-D-glycerate. D-Glycerate + ATP <=> 2-Phospho-D-glycerate + ADP (R08572, EC 2.7.1.165). Catalysed by glycerate 2-kinase: A0U92_08985.
  2-Phospho-D-glycerate <=> Phosphoenolpyruvate. 2-Phospho-D-glycerate <=> Phosphoenolpyruvate + H2O (R00658, EC 4.2.1.11). Catalysed by enolase 1/2/3: eno (A0U92_01545).
  2-Phospho-D-glycerate <=> 3-Phospho-D-glycerate (R01518, EC 5.4.2.12). Catalysed by 2,3-bisphosphoglycerate-independent phosphoglycerate mutase: A0U92_08130.
  Ammonia <=> L-Glutamine. L-Glutamine + H2O <=> L-Glutamate + Ammonia (R00256, EC 3.5.1.2, 6.3.5.5). Catalysed by carbamoyl-phosphate synthase large subunit: A0U92_10145; carbamoyl-phosphate synthase small subunit: A0U92_10135; phosphoribosylformylglycinamidine synthase subunit PurQ / glutaminase: A0U92_04105.
  L-Proline <=> (S)-1-Pyrroline-5-carboxylate. L-Proline + NAD+ <=> (S)-1-Pyrroline-5-carboxylate + NADH + H+ (R01248, EC 1.5.1.2). Catalysed by pyrroline-5-carboxylate reductase: A0U92_12335.
  L-Proline <=> (S)-1-Pyrroline-5-carboxylate. L-Proline + NADP+ <=> (S)-1-Pyrroline-5-carboxylate + NADPH + H+ (R01251, EC 1.5.1.2). Catalysed by pyrroline-5-carboxylate reductase: A0U92_12335.
  L-Proline <=> (S)-1-Pyrroline-5-carboxylate. L-Proline + Quinone <=> (S)-1-Pyrroline-5-carboxylate + Hydroquinone (R01253, EC 1.5.5.2). Catalysed by RHH-type transcriptional regulator, proline utilization regulon repressor / proline dehydrogenase / delta 1-pyrroline-5-carboxylate dehydrogenase: putA (A0U92_03025).
  ATP + Glycerol <=> ADP + sn-Glycerol 3-phosphate (R00847, EC 2.7.1.30). Catalysed by glycerol kinase: A0U92_10690, A0U92_14190.
  CDP-diacylglycerol <=> Phosphatidylserine. CDP-diacylglycerol + L-Serine <=> CMP + Phosphatidylserine (R01800, EC 2.7.8.8). Catalysed by CDP-diacylglycerol---serine O-phosphatidyltransferase: A0U92_04760.
  Phosphatidylserine <=> Phosphatidylethanolamine. Phosphatidylserine <=> Phosphatidylethanolamine + CO2 (R02055, EC 4.1.1.65). Catalysed by phosphatidylserine decarboxylase: A0U92_04765.
  Phosphatidate <=> CDP-diacylglycerol. CTP + Phosphatidate <=> Diphosphate + CDP-diacylglycerol (R01799, EC 2.7.7.41). Catalysed by phosphatidate cytidylyltransferase: A0U92_12185.
  Phosphatidate <=> 1-Acyl-sn-glycerol 3-phosphate. Phosphatidate + CoA <=> 1-Acyl-sn-glycerol 3-phosphate + Acyl-CoA (R02241, EC 2.3.1.51). Catalysed by 1-acyl-sn-glycerol-3-phosphate acyltransferase: A0U92_04770.
  Phosphatidylcholine <=> 1,2-Diacyl-sn-glycerol. Phosphatidylcholine + H2O <=> 1,2-Diacyl-sn-glycerol + Choline phosphate (R01312, EC 3.1.4.3). Catalysed by phospholipase C: A0U92_01810, A0U92_07195, A0U92_14215.
  1,2-Diacyl-sn-glycerol <=> Phosphatidate. ATP + 1,2-Diacyl-sn-glycerol <=> ADP + Phosphatidate (R02240, EC 2.7.1.107). Catalysed by diacylglycerol kinase (ATP): A0U92_02290.
  Phosphatidylethanolamine <=> 1,2-Diacyl-sn-glycerol. Phosphatidylethanolamine + H2O <=> 1,2-Diacyl-sn-glycerol + Ethanolamine phosphate (R02052, EC 3.1.4.3). Catalysed by phospholipase C: A0U92_01810, A0U92_07195, A0U92_14215.
  Phosphatidylethanolamine <=> Phosphatidyl-N-methylethanolamine. S-Adenosyl-L-methionine + Phosphatidylethanolamine <=> S-Adenosyl-L-homocysteine + Phosphatidyl-N-methylethanolamine (R02056, EC 2.1.1.17). Catalysed by phosphatidylethanolamine/phosphatidyl-N-methylethanolamine N-methyltransferase: A0U92_11815.
  Phosphatidyl-N-methylethanolamine <=> Phosphatidyl-N-dimethylethanolamine. S-Adenosyl-L-methionine + Phosphatidyl-N-methylethanolamine <=> S-Adenosyl-L-homocysteine + Phosphatidyl-N-dimethylethanolamine (R03424, EC 2.1.1.71). Catalysed by phosphatidylethanolamine/phosphatidyl-N-methylethanolamine N-methyltransferase: A0U92_11815.
  Phosphatidyl-N-dimethylethanolamine <=> Phosphatidylcholine. S-Adenosyl-L-methionine + Phosphatidyl-N-dimethylethanolamine <=> S-Adenosyl-L-homocysteine + Phosphatidylcholine (R01320, EC 2.1.1.71). Catalysed by phosphatidylethanolamine/phosphatidyl-N-methylethanolamine N-methyltransferase: A0U92_11815.
  ADP <=> ATP. ATP + NDP <=> ADP + Nucleoside triphosphate (R00331, EC 2.7.4.6). Catalysed by nucleoside-diphosphate kinase: ndk (A0U92_04355).
  L-Glutamate 5-semialdehyde <=> L-Glutamyl 5-phosphate. L-Glutamate 5-semialdehyde + Orthophosphate + NADP+ <=> L-Glutamyl 5-phosphate + NADPH + H+ (R03313, EC 1.2.1.41). Catalysed by glutamate-5-semialdehyde dehydrogenase: proA (A0U92_10175).
  N-Acetyl-L-glutamate 5-semialdehyde <=> N-Acetyl-L-glutamate 5-phosphate. N-Acetyl-L-glutamate 5-semialdehyde + Orthophosphate + NADP+ <=> N-Acetyl-L-glutamate 5-phosphate + NADPH + H+ (R03443, EC 1.2.1.38). Catalysed by N-acetyl-gamma-glutamyl-phosphate reductase: A0U92_08065.
  L-Ornithine <=> Putrescine. L-Ornithine <=> Putrescine + CO2 (R00670, EC 4.1.1.17). Catalysed by ornithine decarboxylase: A0U92_04195.
  S-Adenosylmethioninamine + Putrescine <=> Spermidine. S-Adenosylmethioninamine + Putrescine <=> 5'-Methylthioadenosine + Spermidine (R01920, EC 2.5.1.16). Catalysed by spermidine synthase: A0U92_12385.
  sn-Glycerol 3-phosphate <=> Glycerone phosphate. sn-Glycerol 3-phosphate + NAD+ <=> Glycerone phosphate + NADH + H+ (R00842, EC 1.1.1.94). Catalysed by glycerol-3-phosphate dehydrogenase (NAD(P)+): A0U92_05590.
  sn-Glycerol 3-phosphate <=> Glycerone phosphate. sn-Glycerol 3-phosphate + NADP+ <=> Glycerone phosphate + NADPH + H+ (R00844, EC 1.1.1.94). Catalysed by glycerol-3-phosphate dehydrogenase (NAD(P)+): A0U92_05590.
  sn-Glycerol 3-phosphate <=> Glycerone phosphate. sn-Glycerol 3-phosphate + FAD <=> Glycerone phosphate + FADH2 (R00848, EC 1.1.5.3). Catalysed by glycerol-3-phosphate dehydrogenase: A0U92_10700, A0U92_14200.
  sn-Glycerol 3-phosphate <=> 1-Acyl-sn-glycerol 3-phosphate. Acyl phosphate + sn-Glycerol 3-phosphate <=> 1-Acyl-sn-glycerol 3-phosphate + Orthophosphate (R12241, EC 2.3.1.275). Catalysed by acyl phosphate:glycerol-3-phosphate acyltransferase: A0U92_09335.
  D-Ribulose 5-phosphate <=> D-Xylulose 5-phosphate (R01529, EC 5.1.3.1). Catalysed by ribulose-phosphate 3-epimerase: A0U92_06715.
  2-Polyprenyl-6-methoxyphenol <=> 2-Polyprenyl-6-methoxy-1,4-benzoquinone. 2-Polyprenyl-6-methoxyphenol + Oxygen <=> 2-Polyprenyl-6-methoxy-1,4-benzoquinone + H2O (R08773, EC 1.14.13.-). Catalysed by 2-octaprenyl-6-methoxyphenol hydroxylase: A0U92_01670.
  2-Polyprenyl-6-methoxy-1,4-benzoquinone <=> 2-Polyprenyl-3-methyl-6-methoxy-1,4-benzoquinone. 2-Polyprenyl-6-methoxy-1,4-benzoquinone + S-Adenosyl-L-methionine <=> 2-Polyprenyl-3-methyl-6-methoxy-1,4-benzoquinone + S-Adenosyl-L-homocysteine (R08774). Catalysed by demethylmenaquinone methyltransferase / 2-methoxy-6-polyprenyl-1,4-benzoquinol methylase: ubiE.
  D-Fructose 1,6-bisphosphate <=> Glycerone phosphate + D-Glyceraldehyde 3-phosphate (R01068, EC 4.1.2.13). Catalysed by fructose-bisphosphate aldolase, class I: A0U92_04650.
  D-Glyceraldehyde 3-phosphate <=> Glycerone phosphate (R01015, EC 5.3.1.1). Catalysed by triosephosphate isomerase (TIM): A0U92_05000.
  D-Glyceraldehyde 3-phosphate <=> 3-Phospho-D-glyceroyl phosphate. D-Glyceraldehyde 3-phosphate + Orthophosphate + NAD+ <=> 3-Phospho-D-glyceroyl phosphate + NADH + H+ (R01061, EC 1.2.1.12). Catalysed by glyceraldehyde 3-phosphate dehydrogenase (phosphorylating): gapA (A0U92_02035).
  D-Glyceraldehyde 3-phosphate + D-Fructose 6-phosphate <=> D-Erythrose 4-phosphate + D-Xylulose 5-phosphate. D-Fructose 6-phosphate + D-Glyceraldehyde 3-phosphate <=> D-Erythrose 4-phosphate + D-Xylulose 5-phosphate (R01067, EC 2.2.1.1). Catalysed by transketolase: A0U92_02040, A0U92_11635.
  D-Glyceraldehyde 3-phosphate + Sedoheptulose 7-phosphate <=> D-Xylulose 5-phosphate + D-Ribose 5-phosphate. Sedoheptulose 7-phosphate + D-Glyceraldehyde 3-phosphate <=> D-Ribose 5-phosphate + D-Xylulose 5-phosphate (R01641, EC 2.2.1.1). Catalysed by transketolase: A0U92_02040, A0U92_11635.
  D-Ribose 5-phosphate <=> 5-Phospho-alpha-D-ribose 1-diphosphate. ATP + D-Ribose 5-phosphate <=> AMP + 5-Phospho-alpha-D-ribose 1-diphosphate (R01049, EC 2.7.6.1). Catalysed by ribose-phosphate pyrophosphokinase: A0U92_00225.
  D-Ribose 5-phosphate <=> D-Ribulose 5-phosphate (R01056, EC 5.3.1.6). Catalysed by ribose 5-phosphate isomerase A: A0U92_11610.
  D-Glyceraldehyde 3-phosphate + Sedoheptulose 7-phosphate <=> D-Erythrose 4-phosphate + D-Fructose 6-phosphate. Sedoheptulose 7-phosphate + D-Glyceraldehyde 3-phosphate <=> D-Erythrose 4-phosphate + D-Fructose 6-phosphate (R08575, EC 2.2.1.2). Catalysed by transaldolase / glucose-6-phosphate isomerase: A0U92_11630.
  D-Fructose 6-phosphate <=> D-Fructose 1,6-bisphosphate. D-Fructose 1,6-bisphosphate + H2O <=> D-Fructose 6-phosphate + Orthophosphate (R00762, EC 3.1.3.11). Catalysed by fructose-1,6-bisphosphatase II / sedoheptulose-1,7-bisphosphatase: glpX (A0U92_07675).
  2-Oxoadipate <=> Glutaryl-CoA. 2-Oxoadipate + CoA + NAD+ <=> Glutaryl-CoA + CO2 + NADH + H+ (R01933, EC 1.2.1.-). Catalysed by dihydrolipoyl dehydrogenase: A0U92_01325, A0U92_07035; 2-oxoglutarate dehydrogenase E2 component (dihydrolipoamide succinyltransferase): A0U92_01320.
  Indole <=> L-Tryptophan. L-Serine + Indole <=> L-Tryptophan + H2O (R00674, EC 4.2.1.20). Catalysed by tryptophan synthase alpha chain: trpA; tryptophan synthase beta chain: A0U92_01010.
  S-Adenosyl-L-methionine <=> S-Adenosylmethioninamine. S-Adenosyl-L-methionine + H+ <=> S-Adenosylmethioninamine + CO2 (R00178, EC 4.1.1.50). Catalysed by S-adenosylmethionine decarboxylase: A0U92_12390.
  Shikimate <=> 3-Dehydroshikimate. Shikimate + PQQ <=> 3-Dehydroshikimate + PQQH2 (R02415, EC 1.1.5.8). Catalysed by quinate dehydrogenase (quinone): A0U92_00185.
  Urea <=> Urea-1-carboxylate. ATP + Urea + HCO3- <=> ADP + Orthophosphate + Urea-1-carboxylate (R00774, EC 6.3.4.6). Catalysed by urea/guanidine carboxylase: A0U92_11480.
  Urea-1-carboxylate <=> CO2. Urea-1-carboxylate + H2O <=> 2 CO2 + 2 Ammonia (R00005, EC 3.5.1.54). Catalysed by allophanate hydrolase: A0U92_11475.
  Agmatine <=> Putrescine. Agmatine + H2O <=> Putrescine + Urea (R01157, EC 3.5.3.11). Catalysed by agmatinase: A0U92_10095.
  Prephenate <=> 3-(4-Hydroxyphenyl)pyruvate. Prephenate + NAD+ <=> 3-(4-Hydroxyphenyl)pyruvate + CO2 + NADH + H+ (R01728, EC 1.3.1.12). Catalysed by cyclohexadieny/prephenate dehydrogenase: A0U92_11710.
  Isocitrate <=> 2-Oxoglutarate. Isocitrate + NAD+ <=> 2-Oxoglutarate + CO2 + NADH + H+ (R00709, EC 1.1.1.41). Catalysed by isocitrate dehydrogenase (NAD+): A0U92_13830.
  Isocitrate <=> Oxalosuccinate. Isocitrate + NADP+ <=> Oxalosuccinate + NADPH + H+ (R01899, EC 1.1.1.42). Catalysed by isocitrate dehydrogenase: A0U92_11380.
  Oxalosuccinate <=> 2-Oxoglutarate. Oxalosuccinate <=> 2-Oxoglutarate + CO2 (R00268, EC 1.1.1.42). Catalysed by isocitrate dehydrogenase: A0U92_11380.
  (S)-Malate <=> Oxaloacetate. (S)-Malate + Quinone <=> Oxaloacetate + Hydroquinone (R00361, EC 1.1.5.4). Catalysed by malate dehydrogenase (quinone): A0U92_06205.
  (S)-Malate <=> Fumarate. (S)-Malate <=> Fumarate + H2O (R01082, EC 4.2.1.2). Catalysed by fumarate hydratase, class I: A0U92_05690; fumarate hydratase, class II: fumC (A0U92_05775).
  alpha-D-Glucose 6-phosphate <=> beta-D-Glucose 6-phosphate (R02739, EC 5.3.1.9). Catalysed by transaldolase / glucose-6-phosphate isomerase: A0U92_11630.
  beta-D-Glucose 6-phosphate <=> D-Glucono-1,5-lactone 6-phosphate. beta-D-Glucose 6-phosphate + NADP+ <=> D-Glucono-1,5-lactone 6-phosphate + NADPH + H+ (R02736, EC 1.1.1.363, 1.1.1.49). Catalysed by glucose-6-phosphate 1-dehydrogenase: A0U92_10775.
  D-Glucono-1,5-lactone 6-phosphate <=> 6-Phospho-D-gluconate. D-Glucono-1,5-lactone 6-phosphate + H2O <=> 6-Phospho-D-gluconate (R02035, EC 3.1.1.31). Catalysed by 6-phosphogluconolactonase: A0U92_11615; 6-phosphogluconolactonase: A0U92_04370.
  6-Phospho-D-gluconate <=> D-Ribulose 5-phosphate. 6-Phospho-D-gluconate + NADP+ <=> D-Ribulose 5-phosphate + CO2 + NADPH + H+ (R01528, EC 1.1.1.44). Catalysed by 6-phosphogluconate dehydrogenase: A0U92_11625.
  6-Phospho-D-gluconate <=> D-Ribulose 5-phosphate. 6-Phospho-D-gluconate + NAD+ <=> D-Ribulose 5-phosphate + CO2 + NADH + H+ (R10221, EC 1.1.1.343). Catalysed by 6-phosphogluconate dehydrogenase: A0U92_11625.
  beta-D-Glucose 6-phosphate <=> D-Glucono-1,5-lactone 6-phosphate. beta-D-Glucose 6-phosphate + NAD+ <=> D-Glucono-1,5-lactone 6-phosphate + NADH + H+ (R10907, EC 1.1.1.363). Catalysed by glucose-6-phosphate 1-dehydrogenase: A0U92_10775.
  alpha-D-Glucose 6-phosphate <=> beta-D-Fructose 6-phosphate (R02740, EC 5.3.1.9). Catalysed by transaldolase / glucose-6-phosphate isomerase: A0U92_11630.
  alpha-D-Glucose 6-phosphate <=> D-Fructose 6-phosphate (R13199, EC 5.3.1.9). Catalysed by transaldolase / glucose-6-phosphate isomerase: A0U92_11630.
  D-Glucose 6-phosphate <=> D-Glucose. ATP + D-Glucose <=> ADP + D-Glucose 6-phosphate (R00299, EC 2.7.1.2). Catalysed by glucokinase: A0U92_06500.
  D-Glucono-1,5-lactone <=> D-Gluconic acid. D-Glucono-1,5-lactone + H2O <=> D-Gluconic acid (R01519, EC 3.1.1.17). Catalysed by gluconolactonase: A0U92_16485.
  D-Gluconic acid <=> 6-Phospho-D-gluconate. ATP + D-Gluconic acid <=> ADP + 6-Phospho-D-gluconate (R01737, EC 2.7.1.12). Catalysed by gluconokinase: A0U92_03315, A0U92_11605.
  D-Glucose <=> D-Glucono-1,5-lactone. D-Glucose + Ubiquinone <=> D-Glucono-1,5-lactone + Ubiquinol (R06620, EC 1.1.5.2). Catalysed by quinoprotein glucose dehydrogenase: A0U92_03340, A0U92_05765, A0U92_08685, A0U92_16715.
  D-Glucose 6-phosphate <=> D-Fructose 6-phosphate (R00771, EC 5.3.1.9). Catalysed by transaldolase / glucose-6-phosphate isomerase: A0U92_11630.
  1D-myo-Inositol 3-phosphate <=> myo-Inositol. 1D-myo-Inositol 3-phosphate + H2O <=> myo-Inositol + Orthophosphate (R01187, EC 3.1.3.25). Catalysed by myo-inositol-1(or 4)-monophosphatase: A0U92_08565, A0U92_14050.
  alpha,alpha-Trehalose <=> D-Glucose. alpha,alpha-Trehalose + H2O <=> 2 D-Glucose (R00010, EC 3.2.1.28). Catalysed by alpha,alpha-trehalase: A0U92_16455.
  L-Homoserine <=> O-Succinyl-L-homoserine. Succinyl-CoA + L-Homoserine <=> CoA + O-Succinyl-L-homoserine (R01777, EC 2.3.1.46). Catalysed by homoserine O-acetyltransferase/O-succinyltransferase: metX (A0U92_16770).
  Succinate <=> Succinyl-CoA. ATP + Succinate + CoA <=> ADP + Orthophosphate + Succinyl-CoA (R00405, EC 6.2.1.5). Catalysed by succinyl-CoA synthetase alpha subunit: A0U92_08200; succinyl-CoA synthetase beta subunit: sucC (A0U92_08205).
  Succinate <=> Fumarate. Quinone + Succinate <=> Hydroquinone + Fumarate (R02164, EC 1.3.5.1). Catalysed by succinate dehydrogenase flavoprotein subunit: A0U92_13420; succinate dehydrogenase iron-sulfur subunit: A0U92_13425; succinate dehydrogenase cytochrome b subunit: A0U92_13410; succinate dehydrogenase membrane anchor subunit: A0U92_13415.
  Succinate <=> Succinyl-CoA. Succinyl-CoA + Acetate <=> Acetyl-CoA + Succinate (R10343, EC 2.8.3.18). Catalysed by succinyl-CoA:acetate CoA-transferase: A0U92_08990.
  L-Threonine <=> Glycine. L-Threonine <=> Glycine + Acetaldehyde (R00751, EC 4.1.2.48). Catalysed by threonine aldolase: A0U92_00080.
  L-Threonine <=> 2-Oxobutanoate. L-Threonine <=> 2-Oxobutanoate + Ammonia (R00996, EC 4.3.1.19). Catalysed by threonine dehydratase: A0U92_10155.
  Fe-coproporphyrin III <=> Coproporphyrin III. Fe-coproporphyrin III + 2 H+ <=> Coproporphyrin III + Fe2+ (R11329, EC 4.99.1.9). Catalysed by protoporphyrin/coproporphyrin ferrochelatase: hemH.
  Aminofructose 6-phosphate <=> Iminoerythrose 4-phosphate. Aminofructose 6-phosphate + D-Ribose 5-phosphate <=> Iminoerythrose 4-phosphate + Sedoheptulose 7-phosphate (R06590, EC 2.2.1.1). Catalysed by transketolase: A0U92_02040, A0U92_11635.
  AMP <=> ADP. ATP + AMP <=> 2 ADP (R00127, EC 2.7.4.3). Catalysed by adenylate kinase: A0U92_00945.
  IMP <=> 1-(5'-Phosphoribosyl)-5-formamido-4-imidazolecarboxamide. IMP + H2O <=> 1-(5'-Phosphoribosyl)-5-formamido-4-imidazolecarboxamide (R01127, EC 3.5.4.10). Catalysed by phosphoribosylaminoimidazolecarboxamide formyltransferase / IMP cyclohydrolase: purH (A0U92_04165).
  IMP <=> Xanthosine 5'-phosphate. IMP + NAD+ + H2O <=> Xanthosine 5'-phosphate + NADH + H+ (R01130, EC 1.1.1.205). Catalysed by IMP dehydrogenase: A0U92_06985.
  Xanthosine 5'-phosphate <=> Xanthine. Xanthosine 5'-phosphate + Diphosphate <=> Xanthine + 5-Phospho-alpha-D-ribose 1-diphosphate (R02142, EC 2.4.2.22). Catalysed by xanthine phosphoribosyltransferase: A0U92_08445.
  Sulfate <=> Adenylyl sulfate. ATP + Sulfate <=> Diphosphate + Adenylyl sulfate (R00529, EC 2.7.7.4). Catalysed by bifunctional enzyme CysN/CysC: A0U92_07850; sulfate adenylyltransferase subunit 2: A0U92_07855.
  N-Acetylornithine <=> L-Ornithine. N-Acetylornithine + H2O <=> Acetate + L-Ornithine (R00669, EC 3.5.1.16). Catalysed by acetylornithine deacetylase: A0U92_11445, A0U92_13670.
  Ethanol <=> Acetaldehyde. Ethanol + NAD+ <=> Acetaldehyde + NADH + H+ (R00754, EC 1.1.1.1). Catalysed by S-(hydroxymethyl)glutathione dehydrogenase / alcohol dehydrogenase: A0U92_04530; alcohol dehydrogenase, propanol-preferring: A0U92_02260, A0U92_05840, A0U92_07920.
  5-Phosphoribosylamine <=> 5-Phospho-alpha-D-ribose 1-diphosphate. 5-Phosphoribosylamine + Diphosphate + L-Glutamate <=> L-Glutamine + 5-Phospho-alpha-D-ribose 1-diphosphate + H2O (R01072, EC 2.4.2.14). Catalysed by amidophosphoribosyltransferase: A0U92_00330.
  L-Leucine <=> 4-Methyl-2-oxopentanoate. L-Leucine + 2-Oxoglutarate <=> 4-Methyl-2-oxopentanoate + L-Glutamate (R01090, EC 2.6.1.42). Catalysed by branched-chain amino acid aminotransferase: A0U92_08540.
  alpha-D-Glucose <=> beta-D-Glucose (R01602, EC 5.1.3.3). Catalysed by aldose 1-epimerase: A0U92_03335.
  beta-D-Glucose <=> beta-D-Glucose 6-phosphate. ATP + beta-D-Glucose <=> ADP + beta-D-Glucose 6-phosphate (R01600, EC 2.7.1.2). Catalysed by glucokinase: A0U92_06500.
  Apo-[acyl-carrier protein] <=> Acyl-carrier protein. CoA + Apo-[acyl-carrier protein] <=> Adenosine 3',5'-bisphosphate + Acyl-carrier protein (R01625, EC 2.7.8.7). Catalysed by holo-[acyl-carrier protein] synthase: A0U92_12220.
  alpha-D-Glucose <=> alpha-D-Glucose 6-phosphate. ATP + alpha-D-Glucose <=> ADP + alpha-D-Glucose 6-phosphate (R01786, EC 2.7.1.2). Catalysed by glucokinase: A0U92_06500.
  N-Acetylornithine <=> N-Acetyl-L-glutamate 5-semialdehyde. N-Acetylornithine + 2-Oxoglutarate <=> N-Acetyl-L-glutamate 5-semialdehyde + L-Glutamate (R02283, EC 2.6.1.11). Catalysed by acetylornithine/N-succinyldiaminopimelate aminotransferase: A0U92_16220.
  Prunasin <=> Mandelonitrile. Prunasin + H2O <=> Mandelonitrile + D-Glucose (R02558, EC 3.2.1.21). Catalysed by beta-glucosidase: A0U92_13925.
  (R,R)-Butane-2,3-diol <=> (R)-Acetoin. (R,R)-Butane-2,3-diol + NAD+ <=> (R)-Acetoin + NADH + H+ (R02946, EC 1.1.1.4). Catalysed by meso-butanediol dehydrogenase / (S,S)-butanediol dehydrogenase / diacetyl reductase: A0U92_13080.
  Prunasin <=> Amygdalin. Prunasin + D-Glucose <=> Amygdalin + H2O (R02985, EC 3.2.1.21). Catalysed by beta-glucosidase: A0U92_13925.
  (S,S)-Butane-2,3-diol <=> (S)-Acetoin. (S,S)-Butane-2,3-diol + NAD+ <=> (S)-Acetoin + NADH + H+ (R03707, EC 1.1.1.76). Catalysed by meso-butanediol dehydrogenase / (S,S)-butanediol dehydrogenase / diacetyl reductase: A0U92_13080.
  5-Phosphoribosylamine <=> 5'-Phosphoribosylglycinamide. ATP + 5-Phosphoribosylamine + Glycine <=> ADP + Orthophosphate + 5'-Phosphoribosylglycinamide (R04144, EC 6.3.4.13). Catalysed by phosphoribosylamine---glycine ligase: A0U92_11640.
  5'-Phosphoribosylglycinamide <=> 5'-Phosphoribosyl-N-formylglycinamide. 10-Formyltetrahydrofolate + 5'-Phosphoribosylglycinamide <=> Tetrahydrofolate + 5'-Phosphoribosyl-N-formylglycinamide (R04325, EC 2.1.2.2). Catalysed by phosphoribosylglycinamide formyltransferase 1: A0U92_07065.
  5'-Phosphoribosyl-N-formylglycinamide <=> 2-(Formamido)-N1-(5'-phosphoribosyl)acetamidine. ATP + 5'-Phosphoribosyl-N-formylglycinamide + L-Glutamine + H2O <=> ADP + Orthophosphate + 2-(Formamido)-N1-(5'-phosphoribosyl)acetamidine + L-Glutamate (R04463, EC 6.3.5.3). Catalysed by phosphoribosylformylglycinamidine synthase subunit PurS: A0U92_04095; phosphoribosylformylglycinamidine synthase subunit PurQ / glutaminase: A0U92_04105; phosphoribosylformylglycinamidine synthase subunit PurL: A0U92_04110.
  2-(Formamido)-N1-(5'-phosphoribosyl)acetamidine <=> Aminoimidazole ribotide. ATP + 2-(Formamido)-N1-(5'-phosphoribosyl)acetamidine <=> ADP + Orthophosphate + Aminoimidazole ribotide (R04208, EC 6.3.3.1). Catalysed by phosphoribosylformylglycinamidine cyclo-ligase: A0U92_07070.
  Aminoimidazole ribotide <=> 5-Carboxyamino-1-(5-phospho-D-ribosyl)imidazole. ATP + Aminoimidazole ribotide + HCO3- <=> ADP + Orthophosphate + 5-Carboxyamino-1-(5-phospho-D-ribosyl)imidazole (R07404, EC 6.3.4.18). Catalysed by 5-(carboxyamino)imidazole ribonucleotide synthase: A0U92_08420.
  5-Carboxyamino-1-(5-phospho-D-ribosyl)imidazole <=> 1-(5-Phospho-D-ribosyl)-5-amino-4-imidazolecarboxylate (R07405, EC 5.4.99.18). Catalysed by 5-(carboxyamino)imidazole ribonucleotide mutase: purE (A0U92_08415).
  1-(5-Phospho-D-ribosyl)-5-amino-4-imidazolecarboxylate <=> 1-(5'-Phosphoribosyl)-5-amino-4-(N-succinocarboxamide)-imidazole. ATP + 1-(5-Phospho-D-ribosyl)-5-amino-4-imidazolecarboxylate + L-Aspartate <=> ADP + Orthophosphate + 1-(5'-Phosphoribosyl)-5-amino-4-(N-succinocarboxamide)-imidazole (R04591, EC 6.3.2.6). Catalysed by phosphoribosylaminoimidazole-succinocarboxamide synthase: A0U92_04090.
  1-(5'-Phosphoribosyl)-5-amino-4-(N-succinocarboxamide)-imidazole <=> 1-(5'-Phosphoribosyl)-5-amino-4-imidazolecarboxamide. 1-(5'-Phosphoribosyl)-5-amino-4-(N-succinocarboxamide)-imidazole <=> Fumarate + 1-(5'-Phosphoribosyl)-5-amino-4-imidazolecarboxamide (R04559, EC 4.3.2.2). Catalysed by adenylosuccinate lyase: A0U92_04080.
  1-(5'-Phosphoribosyl)-5-amino-4-imidazolecarboxamide <=> 1-(5'-Phosphoribosyl)-5-formamido-4-imidazolecarboxamide. 10-Formyltetrahydrofolate + 1-(5'-Phosphoribosyl)-5-amino-4-imidazolecarboxamide <=> Tetrahydrofolate + 1-(5'-Phosphoribosyl)-5-formamido-4-imidazolecarboxamide (R04560, EC 2.1.2.3). Catalysed by phosphoribosylaminoimidazolecarboxamide formyltransferase / IMP cyclohydrolase: purH.
  2-Octaprenyl-6-methoxy-1,4-benzoquinone <=> 2-Octaprenyl-3-methyl-6-methoxy-1,4-benzoquinone. 2-Octaprenyl-6-methoxy-1,4-benzoquinone + S-Adenosyl-L-methionine <=> 2-Octaprenyl-3-methyl-6-methoxy-1,4-benzoquinone + S-Adenosyl-L-homocysteine (R04990). Catalysed by demethylmenaquinone methyltransferase / 2-methoxy-6-polyprenyl-1,4-benzoquinol methylase: ubiE.
  Ethanol <=> Acetaldehyde. Ethanol + 2 Ferricytochrome c <=> 2 Ferrocytochrome c + Acetaldehyde + 2 H+ (R05198, EC 1.1.2.8). Catalysed by alcohol dehydrogenase (cytochrome c): A0U92_15830.
  2-Octaprenyl-3-methyl-5-hydroxy-6-methoxy-1,4-benzoquinone <=> Ubiquinone-8. 2-Octaprenyl-3-methyl-5-hydroxy-6-methoxy-1,4-benzoquinone + S-Adenosyl-L-methionine <=> Ubiquinone-8 + S-Adenosyl-L-homocysteine (R05614, EC 2.1.1.64). Catalysed by 2-polyprenyl-6-hydroxyphenyl methylase / 3-demethylubiquinone-9 3-methyltransferase: A0U92_05275.
  Diplopterol <=> Squalene. Squalene + H2O <=> Diplopterol (R07323, EC 4.2.1.129). Catalysed by squalene-hopene/tetraprenyl-beta-curcumene cyclase: A0U92_11670.
  Ethanol <=> Acetaldehyde. Ethanol + Ubiquinone <=> Acetaldehyde + Ubiquinol (R09479, EC 1.1.5.5). Catalysed by alcohol dehydrogenase (quinone), dehydrogenase subunit: A0U92_12090; alcohol dehydrogenase (quinone), cytochrome c subunit: A0U92_12095, A0U92_13970, A0U92_15155.
  meso-2,3-Butanediol <=> (R)-Acetoin. meso-2,3-Butanediol + NAD+ <=> (R)-Acetoin + NADH + H+ (R10505, EC 1.1.1.-). Catalysed by meso-butanediol dehydrogenase / (S,S)-butanediol dehydrogenase / diacetyl reductase: A0U92_13080.
  UDP-glucose <=> D-Glucose 1-phosphate. UTP + D-Glucose 1-phosphate <=> Diphosphate + UDP-glucose (R00289, EC 2.7.7.9). Catalysed by UTP--glucose-1-phosphate uridylyltransferase: A0U92_07790.
  D-Fructose <=> D-Fructose 6-phosphate. ATP + D-Fructose <=> ADP + D-Fructose 6-phosphate (R00760, EC 2.7.1.4). Catalysed by fructokinase: A0U92_13030.
  UDP-glucose <=> alpha,alpha'-Trehalose 6-phosphate. UDP-glucose + alpha-D-Glucose 6-phosphate <=> UDP + alpha,alpha'-Trehalose 6-phosphate (R02737, EC 2.4.1.15). Catalysed by trehalose 6-phosphate synthase: A0U92_13090.
  alpha,alpha'-Trehalose 6-phosphate <=> alpha,alpha-Trehalose. alpha,alpha'-Trehalose 6-phosphate + H2O <=> alpha,alpha-Trehalose + Orthophosphate (R02778, EC 3.1.3.12). Catalysed by trehalose 6-phosphate phosphatase: A0U92_13095.
  Prephytoene diphosphate <=> all-trans-Phytoene + Diphosphate (R07270, EC 2.5.1.32). Catalysed by 15-cis-phytoene synthase: A0U92_12255.
  Enzyme N6-(dihydrolipoyl)lysine + NAD+ <=> Enzyme N6-(lipoyl)lysine + NADH + H+ (R07618, EC 1.8.1.4). Catalysed by dihydrolipoyl dehydrogenase: A0U92_01325, A0U92_07035.

Other genes on the map
  A0U92_03950: pyruvate, phosphate dikinase [K01006; EC 2.7.9.1]
  A0U92_04655: pyruvate decarboxylase [K01568; EC 4.1.1.1]
  A0U92_14080: phosphate acyltransferase [K03621; EC 2.3.1.274]

The pathway described above: Biosynthesis of secondary metabolites - Acetobacter aceti
KEGG pathway aace01110

Modules complete in this genome
  Valine/isoleucine biosynthesis, pyruvate => valine / 2-oxobutanoate => isoleucine (M00019)
  Cysteine biosynthesis, serine => cysteine (M00021)
  Shikimate pathway, phosphoenolpyruvate + erythrose-4P => chorismate (M00022)
  Tryptophan biosynthesis, chorismate => tryptophan (M00023)
  Histidine biosynthesis, PRPP => histidine (M00026)
  Threonine biosynthesis, aspartate => homoserine => threonine (M00018)
  Leucine biosynthesis, 2-oxoisovalerate => 2-oxoisocaproate (M00432)
  dTDP-L-Rha biosynthesis, Glc-1P => dTDP-L-Rha (M00793)
